One subsystem of Sty_STM_v1.0 (opencobra/cobratoolbox), a genome-scale metabolic model of Salmonella enterica subsp. enterica serovar Typhimurium str. LT2: 12 reactions and 11 genes.

reaction | equation | compartment | EC | gene rule | PMID
phosphoribosylpyrophosphate synthetase | ATP + alpha-D-Ribose-5-phosphate => H + 5-Phospho-alpha-D-ribose-1-diphosphate + AMP | cytosol | 2.7.6.1 | prsA | -
ATP phosphoribosyltransferase | ATP + 5-Phospho-alpha-D-ribose-1-diphosphate => Diphosphate + 1-5-Phosphoribosyl-ATP | cytosol | 2.4.2.17 | hisG | -
phosphoribosyl ATP pyrophosphatase | H2O + 1-5-Phosphoribosyl-ATP => Diphosphate + H + 1-5-Phosphoribosyl-AMP | cytosol | 3.6.1.31 | hisI | -
phosphoribosyl AMP cyclohydrolase | 1-5-Phosphoribosyl-AMP + H2O => 1-5-Phosphoribosyl-5-5-phosphoribosylamino-methylideneaminoimidazole-4-carboxamide | cytosol | 3.5.4.19 | hisI | -
1 5 phosphoribosyl 5 5 phosphoribosylamino methylideneamino imidazole 4 carboxamide isomerase | 1-5-Phosphoribosyl-5-5-phosphoribosylamino-methylideneaminoimidazole-4-carboxamide <=> 5-5-phospho-1-deoxyribulos-1-ylamino-methylideneamino-1-5-phosphoribosyl-imidazole-4-carboxamide | cytosol | 5.3.1.16 | hisA | -
Imidazole glycerol 3 phosphate synthase | L-Glutamine + 5-5-phospho-1-deoxyribulos-1-ylamino-methylideneamino-1-5-phosphoribosyl-imidazole-4-carboxamide => D-erythro-1-Imidazol-4-yl-glycerol-3-phosphate + H + L-Glutamate + 5-Amino-1-5-Phospho-D-ribosyl-imidazole-4-carboxamide | cytosol | 2.4.2.-, 4.1.3.-, 4.3.2. | hisH and hisF | -
imidazoleglycerol phosphate dehydratase | D-erythro-1-Imidazol-4-yl-glycerol-3-phosphate => 3-Imidazol-4-yl-2-oxopropyl-phosphate + H2O | cytosol | 4.2.1.19 | hisB | -
histidinol phosphate transaminase | L-Glutamate + 3-Imidazol-4-yl-2-oxopropyl-phosphate => L-Histidinol-phosphate + 2-Oxoglutarate | cytosol | 2.6.1.9 | hisC | -
histidinol phosphatase | L-Histidinol-phosphate + H2O => Phosphate + L-Histidinol | cytosol | 3.1.3.15 | hisB | -
histidinol dehydrogenase | 2 Nicotinamide-adenine-dinucleotide + H2O + L-Histidinol => 3 H + L-Histidine + 2 Nicotinamide-adenine-dinucleotide-reduced | cytosol | 1.1.1.23 | hisD | -
4 Imidazolone 5 propanoate propionase | 4-Imidazolone-5-propanoate + H2O => N-Formimino-L-glutamate | cytosol | - | hutI | -
N Formimino L glutamate formiminohydrolase | N-Formimino-L-glutamate + H2O => L-Glutamate + Formamide | cytosol | - | hutG | -

Genes: hisG, hisD, hisB, hisC, hisH, hisF, hisI, hisA, prsA, hutI, hutG

Subsystem: Histidine Metabolism